Haemophilus influenzae Rd KW20 SEED model (ModelSEED/ProjectNotebooks): genome-scale metabolic model of Haemophilus influenzae Rd KW20
File Haemophilus influenzae Rd KW20.xml in the GitHub repository ModelSEED/ProjectNotebooks.

The model has 1147 reactions, 1049 metabolites and 579 genes. Metabolites by compartment: cytosol 872, extracellular 177.

Subsystems (reactions, genes):
- Reactions with no subsystem: 639, 315
- Exchange and demand reactions: 89, 0
- Fatty Acid Biosynthesis FASII: 32, 12
- pyrimidine conversions: 31, 18
- Purine conversions: 22, 12
- Folate Biosynthesis: 18, 12
- Methionine Biosynthesis: 16, 12
- KDO2-Lipid A biosynthesis: 14, 13
- Branched-Chain Amino Acid Biosynthesis: 13, 9
- De Novo Purine Biosynthesis: 11, 11
- Histidine Biosynthesis: 9, 8
- Tryptophan synthesis: 9, 7
- Mevalonate Branch of Isoprenoid Biosynthesis: 9, 7
- n-Phenylalkanoic acid degradation: 8, 3
- Pyridoxin (Vitamin B6) Biosynthesis: 8, 6
- Riboflavin, FMN and FAD metabolism: 8, 6
- TCA Cycle: 8, 9
- Menaquinone and Phylloquinone Biosynthesis: 8, 8
- Formaldehyde assimilation: Ribulose monophosphate pathway: 8, 7
- Common Pathway For Synthesis of Aromatic Compounds (DAHP synthase to chorismate): 7, 10
- Glycerol and Glycerol-3-phosphate Uptake and Utilization: 7, 7
- Coenzyme A Biosynthesis: 7, 5
- Sialic Acid Metabolism: 6, 6
- Pterin biosynthesis: 6, 2
- Thiamin biosynthesis: 6, 5
- Lysine Biosynthesis DAP Pathway: 6, 6
- Pentose phosphate pathway: 5, 4
- Glycolysis and Gluconeogenesis: 5, 6
- NAD and NADP cofactor biosynthesis global: 5, 5
- Glutamine, Glutamate, Aspartate and Asparagine Biosynthesis: 5, 5
- Proline Synthesis: 5, 4
- LOS core oligosaccharide biosynthesis: 5, 5
- Phenylalanine and Tyrosine Branches from Chorismate: 5, 3
- MLST: 5, 4
- Deoxyribose and Deoxynucleoside Catabolism: 4, 3
- Threonine and Homoserine Biosynthesis: 4, 4
- Biotin biosynthesis: 4, 5
- Arginine Biosynthesis: 3, 3
- Pyruvate metabolism II: acetyl-CoA, acetogenesis from pyruvate: 3, 4
- L-fucose utilization: 3, 3
- Lactose and Galactose Uptake and Utilization: 3, 3
- D-Galacturonate Utilization: 3, 3
- Isoprenoid Biosynthesis: 3, 2
- Serine Biosynthesis: 3, 3
- Pyruvate metabolism I: anaplerotic reactions, PEP: 3, 3
- Methylglyoxal Metabolism: 3, 3
- L-ascorbate utilization (and related gene clusters): 3, 2
- Inositol catabolism: 2, 1
- Fermentations: Mixed acid: 2, 2
- Alanine biosynthesis: 2, 2
- Isoleucine degradation: 2, 2
- Sucrose Metabolism: 2, 2
- Polyamine Metabolism: 2, 2
- D-ribose utilization: 2, 2
- Carotenoids: 2, 2
- One-carbon metabolism by tetrahydropterines: 2, 2
- Threonine anaerobic catabolism gene cluster: 2, 2
- Respiratory dehydrogenases 1: 2, 2
- Ribitol, Xylitol, Arabitol, Mannitol and Sorbitol utilization: 1, 1
- Pyruvate Alanine Serine Interconversions: 1, 1
- Methicillin resistance in Staphylococci: 1, 1
- Xylose utilization: 1, 1
- Fermentations: Lactate: 1, 1
- Lysine degradation: 1, 1
- CMP-N-acetylneuraminate Biosynthesis: 1, 1
- D-Tagatose and Galactitol Utilization: 1, 2
- Fructose utilization: 1, 1
- N-linked Glycosylation in Bacteria: 1, 1
- Acetyl-CoA fermentation to Butyrate: 1, 2
- Di-Inositol-Phosphate biosynthesis: 1, 1
- Leucine Degradation and HMG-CoA Metabolism: 1, 1
- Phenylalanine synthesis: 1, 1
- Protection from Reactive Oxygen Species: 1, 1
- Glycerolipid and Glycerophospholipid Metabolism in Bacteria: 1, 1
- Butanol Biosynthesis: 1, 1
- Glycine cleavage system: 1, 1
- Ubiquinone Biosynthesis: 1, 1
- Mannose Metabolism: 1, 1
- Chitin and N-acetylglucosamine utilization: 1, 1
- Hexitol degradation: 1, 1
- Calvin-Benson cycle: 1, 1
- Serine-glyoxylate cycle: 1, 1
- Propanediol utilization: 1, 1
- Formate dehydrogenase: 1, 3
- tRNA processing: 1, 7
- Succinate dehydrogenase: 1, 4
- dTDP-rhamnose synthesis: 1, 1
- Glu-tRNA(Gln) transamidation: 1, 1
- Glycolate, glyoxylate interconversions: 1, 1
- Glyoxylate bypass: 1, 1
- Entner-Doudoroff Pathway: 1, 1
- Chorismate Synthesis: 1, 2
- tRNA modification Archaea Henri: 1, 1
- Heme and Siroheme Biosynthesis: 1, 1
- Inorganic Sulfur Assimilation: 1, 1
- Transport of Nickel and Cobalt: 1, 3

Biomass reaction Biomass: 40 H2O + 40 ATP + 3.77644e-06 NAD + 3.37382e-06 NADP + 3.27225e-06 CoA + 1.42045e-05 PPi + 3.19285e-06 FAD + 1.01626e-05 Pyridoxal phosphate + 6.26566e-06 S-Adenosyl-L-methionine + 7.22543e-06 AMP + 4.54545e-05 Mn2+ + 5.66893e-06 GDP + 3.84615e-05 Zn2+ + 4.80769e-06 GTP + 8.16993e-06 GSH + 7.76398e-06 CMP + 2.60417e-05 Sulfate + 5.20833e-06 CTP + 5.91017e-06 TPP + 3.96825e-05 Cu2+ + 6.25e-05 Ca2+ + 5.64334e-06 Tetrahydrofolate + 6.23441e-06 CDP + 7.14286e-05 Cl- + 2.77778e-05 Putrescine + 6.90608e-06 GMP + 4.23729e-05 Co2+ + 5.30786e-06 10-Formyltetrahydrofolate + 6.41026e-05 K+ + 6.64894e-06 Riboflavin + 0.000104167 Mg + 1.68919e-05 Spermidine + 5.47046e-06 5-Methyltetrahydrofolate + 6.76407e-05 Bactoprenyl diphosphate + 4.46429e-05 Fe2+ + 4.46429e-05 fe3 + 0.025 DNA + 0.05 mRNA + 0.5 Protein + 7.0028e-06 ACP + 3.56125e-06 2-Demethylmenaquinone 8 + 1.49844e-05 core oligosaccharide lipid A + 3.49162e-06 Menaquinone 8 + 1.67336e-05 phosphatidylethanolamine dioctadecanoyl + 1.60875e-05 Phosphatidylglycerol dioctadecanoyl + 3.15338e-05 Peptidoglycan polymer (n subunits) + 1.73853e-05 Diisoheptadecanoylphosphatidylethanolamine + 1.73853e-05 Dianteisoheptadecanoylphosphatidylethanolamine + 1.66889e-05 Diisoheptadecanoylphosphatidylglycerol + 1.66889e-05 Dianteisoheptadecanoylphosphatidylglycerol => 40 ADP + 40 Phosphate + 40 H+ + Biomass + 7.0028e-06 apo-ACP + 3.15338e-05 Peptidoglycan polymer (n-1 subunits)